Beta oxidation of di-unsaturated fatty acids (n-6) (peroxisomal) in Homo sapiens
Subsystem of ecModel_batch (SysBioChalmers/EnzymeConstrained_humanModels), a genome-scale metabolic model of Homo sapiens. It holds 29 reactions and 11 genes.

reaction | equation | compartment | EC | gene rule | PMID
(arm) | linoleoyl-CoA + O2 -> pmet_HMR_3301 | peroxisome | - | ACOX3 or ACOX1 | -
(No1) | 12.8601 prot_O15254 [extracellular] + pmet_HMR_3301 [peroxisome] -> H2O2 [peroxisome] + trans,cis,cis-2,9,12-octadecatrienoyl-CoA [peroxisome] | several | - | ACOX3 | -
(No1) | H2O [peroxisome] + trans,cis,cis-2,9,12-octadecatrienoyl-CoA [peroxisome] + 1.5288e-07 prot_P40939 [extracellular] + 1.5288e-07 prot_Q08426 [extracellular] + 1.5288e-07 prot_O75521 [extracellular] + 1.5288e-07 prot_P42126 [extracellular] -> (3S)-3-hydroxylinoleoyl-CoA [peroxisome] | several | - | HADHA and EHHADH and ECI1 and ECI2 | -
(No1) | (3S)-3-hydroxylinoleoyl-CoA [peroxisome] + NAD+ [peroxisome] + 1.5288e-07 prot_Q08426 [extracellular] + 1.5288e-07 prot_P09110 [extracellular] + 1.5288e-07 prot_P51659 [extracellular] -> 3-oxolinoleoyl-CoA [peroxisome] + H+ [peroxisome] + NADH [peroxisome] | several | - | ACAA1 and EHHADH and HSD17B4 | -
(No1) | 3-oxolinoleoyl-CoA [peroxisome] + CoA [peroxisome] + 1.8769e-05 prot_P09110 [extracellular] + 1.8769e-05 prot_Q9ULV0 [extracellular] -> acetyl-CoA [peroxisome] + cis,cis-palmito-7,10-dienoyl-CoA [peroxisome] | several | - | ACAA1 and MYO5B | -
(arm) | cis,cis-palmito-7,10-dienoyl-CoA + O2 -> pmet_HMR_3306 | peroxisome | - | ACOX3 or ACOX1 | -
(No1) | 12.8601 prot_O15254 [extracellular] + pmet_HMR_3306 [peroxisome] -> H2O2 [peroxisome] + trans,cis,cis-2,7,10-hexadecatrienoyl-CoA [peroxisome] | several | - | ACOX3 | -
(No1) | H2O [peroxisome] + trans,cis,cis-2,7,10-hexadecatrienoyl-CoA [peroxisome] + 1.5288e-07 prot_P40939 [extracellular] + 1.5288e-07 prot_Q08426 [extracellular] + 1.5288e-07 prot_O75521 [extracellular] + 1.5288e-07 prot_P42126 [extracellular] -> (3S)-3-hydroxy-cis,cis-palmito-7,10-dienoyl-CoA [peroxisome] | several | - | HADHA and EHHADH and ECI1 and ECI2 | -
(No1) | (3S)-3-hydroxy-cis,cis-palmito-7,10-dienoyl-CoA [peroxisome] + NAD+ [peroxisome] + 1.5288e-07 prot_Q08426 [extracellular] + 1.5288e-07 prot_P09110 [extracellular] + 1.5288e-07 prot_P51659 [extracellular] -> 3-oxo-cis,cis-7,10-hexadecadienoyl-CoA [peroxisome] + H+ [peroxisome] + NADH [peroxisome] | several | - | ACAA1 and EHHADH and HSD17B4 | -
(No1) | 3-oxo-cis,cis-7,10-hexadecadienoyl-CoA [peroxisome] + CoA [peroxisome] + 1.8769e-05 prot_P09110 [extracellular] + 1.8769e-05 prot_Q9ULV0 [extracellular] -> acetyl-CoA [peroxisome] + cis,cis-myristo-5,8-dienoyl-CoA [peroxisome] | several | - | ACAA1 and MYO5B | -
(arm) | cis,cis-myristo-5,8-dienoyl-CoA + O2 -> pmet_HMR_3311 | peroxisome | - | ACOX3 or ACOX1 | -
(No1) | 12.8601 prot_O15254 [extracellular] + pmet_HMR_3311 [peroxisome] -> H2O2 [peroxisome] + trans-2-cis,cis-5,8-tetradecatrienoyl-CoA [peroxisome] | several | - | ACOX3 | -
(No1) | H2O [peroxisome] + trans-2-cis,cis-5,8-tetradecatrienoyl-CoA [peroxisome] + 1.5288e-07 prot_P40939 [extracellular] + 1.5288e-07 prot_Q08426 [extracellular] + 1.5288e-07 prot_O75521 [extracellular] + 1.5288e-07 prot_P42126 [extracellular] -> 3(S)-hydroxy-(5Z,8Z)-tetradecadienoyl-CoA [peroxisome] | several | - | HADHA and EHHADH and ECI1 and ECI2 | -
(No1) | 3(S)-hydroxy-(5Z,8Z)-tetradecadienoyl-CoA [peroxisome] + NAD+ [peroxisome] + 1.5288e-07 prot_Q08426 [extracellular] + 1.5288e-07 prot_P09110 [extracellular] + 1.5288e-07 prot_P51659 [extracellular] -> 3-oxo-cis,cis-5,8-tetradecadienoyl-CoA [peroxisome] + H+ [peroxisome] + NADH [peroxisome] | several | - | ACAA1 and EHHADH and HSD17B4 | -
(No1) | 3-oxo-cis,cis-5,8-tetradecadienoyl-CoA [peroxisome] + CoA [peroxisome] + 1.8769e-05 prot_P09110 [extracellular] + 1.8769e-05 prot_Q9ULV0 [extracellular] -> acetyl-CoA [peroxisome] + cis,cis-3,6-dodecadienoyl-CoA [peroxisome] | several | - | ACAA1 and MYO5B | -
(No1) | cis,cis-3,6-dodecadienoyl-CoA [peroxisome] + O2 [peroxisome] + 1.5288e-07 prot_P40939 [extracellular] + 1.5288e-07 prot_Q08426 [extracellular] + 1.5288e-07 prot_O75521 [extracellular] + 1.5288e-07 prot_P42126 [extracellular] -> H2O2 [peroxisome] + trans,cis-lauro-2,6-dienoyl-CoA [peroxisome] | several | - | HADHA and EHHADH and ECI1 and ECI2 | -
(No1) | H2O [peroxisome] + trans,cis-lauro-2,6-dienoyl-CoA [peroxisome] + 1.5288e-07 prot_P40939 [extracellular] + 1.5288e-07 prot_Q08426 [extracellular] + 1.5288e-07 prot_O75521 [extracellular] + 1.5288e-07 prot_P42126 [extracellular] -> (3S)-3-hydroxydodec-cis-6-enoyl-CoA [peroxisome] | several | - | HADHA and EHHADH and ECI1 and ECI2 | -
(No1) | (3S)-3-hydroxydodec-cis-6-enoyl-CoA [peroxisome] + NAD+ [peroxisome] + 1.5288e-07 prot_Q08426 [extracellular] + 1.5288e-07 prot_P09110 [extracellular] + 1.5288e-07 prot_P51659 [extracellular] -> 3-oxolaur-6-cis-enoyl-CoA [peroxisome] + H+ [peroxisome] + NADH [peroxisome] | several | - | ACAA1 and EHHADH and HSD17B4 | -
(No2) | 12.8601 prot_Q15067 [extracellular] + pmet_HMR_3311 [peroxisome] -> H2O2 [peroxisome] + trans-2-cis,cis-5,8-tetradecatrienoyl-CoA [peroxisome] | several | - | ACOX1 | -
(No2) | 12.8601 prot_Q15067 [extracellular] + pmet_HMR_3306 [peroxisome] -> H2O2 [peroxisome] + trans,cis,cis-2,7,10-hexadecatrienoyl-CoA [peroxisome] | several | - | ACOX1 | -
(No2) | 12.8601 prot_Q15067 [extracellular] + pmet_HMR_3301 [peroxisome] -> H2O2 [peroxisome] + trans,cis,cis-2,9,12-octadecatrienoyl-CoA [peroxisome] | several | - | ACOX1 | -
(arm) | 4-cis-decenoyl-CoA -> pmet_HMR_3321 | peroxisome | - | ACOX3 or ACOX1 | -
(No1) | 12.8601 prot_O15254 [extracellular] + pmet_HMR_3321 [peroxisome] -> 2-trans-4-cis-decadienoyl-CoA [peroxisome] + 2 H+ [peroxisome] | several | - | ACOX3 | -
(arm) | 2-trans-4-cis-decadienoyl-CoA + NAD+ -> pmet_HMR_3322 | peroxisome | - | DECR1 or DECR2 | -
(No1) | 6.4094e-05 prot_Q16698 [extracellular] + pmet_HMR_3322 [peroxisome] -> H+ [peroxisome] + NADH [peroxisome] + trans-3-decenoyl-CoA [peroxisome] | several | - | DECR1 | -
(reversible) (No1) | trans-3-decenoyl-CoA [peroxisome] + 1.5288e-07 prot_P40939 [extracellular] + 1.5288e-07 prot_Q08426 [extracellular] + 1.5288e-07 prot_O75521 [extracellular] + 1.5288e-07 prot_P42126 [extracellular] -> (2E)-decenoyl-CoA [peroxisome] | several | - | HADHA and EHHADH and ECI1 and ECI2 | -
(No1) | (2E)-decenoyl-CoA [peroxisome] + 1.5288e-07 prot_P40939 [extracellular] + 1.5288e-07 prot_Q08426 [extracellular] + 1.5288e-07 prot_O75521 [extracellular] + 1.5288e-07 prot_P42126 [extracellular] -> trans-3-decenoyl-CoA [peroxisome] | several | - | HADHA and EHHADH and ECI1 and ECI2 | -
(No2) | 6.4094e-05 prot_Q9NUI1 [extracellular] + pmet_HMR_3322 [peroxisome] -> H+ [peroxisome] + NADH [peroxisome] + trans-3-decenoyl-CoA [peroxisome] | several | - | DECR2 | -
(No2) | 12.8601 prot_Q15067 [extracellular] + pmet_HMR_3321 [peroxisome] -> 2-trans-4-cis-decadienoyl-CoA [peroxisome] + 2 H+ [peroxisome] | several | - | ACOX1 | -